Cardiolipin Biosynthesis CL(16:1(9Z)/18:4(6Z,9Z,12Z,15Z)/16:1(9Z)/22:5(4Z,7Z,10Z,13Z,16Z)) (SMP0210434)

Organism: Homo sapiens
Category: Metabolite Pathway / Metabolic

Description:
Cardiolipin (CL) is an important component of the inner mitochondrial membrane where it constitutes about 20% of the total lipid composition. It is essential for the optimal function of numerous enzymes that are involved in mitochondrial energy metabolism (Wikipedia). Cardiolipin biosynthesis occurs mainly in the mitochondria, but there also exists an alternative synthesis route for CDP-diacylglycerol that takes place in the endoplasmic reticulum. This second route may supplement this pathway. All membrane-localized enzymes are coloured dark green in the image. First, dihydroxyacetone phosphate (or glycerone phosphate) from glycolysis is used by the cytosolic enzyme glycerol-3-phosphate dehydrogenase [NAD(+)] to synthesize sn-glycerol 3-phosphate. Second, the mitochondrial outer membrane enzyme glycerol-3-phosphate acyltransferase esterifies an acyl-group to the sn-1 position of sn-glycerol 3-phosphate to form 1-acyl-sn-glycerol 3-phosphate (lysophosphatidic acid or LPA). Third, the enzyme 1-acyl-sn-glycerol-3-phosphate acyltransferase converts LPA into phosphatidic acid (PA or 1,2-diacyl-sn-glycerol 3-phosphate) by esterifying an acyl-group to the sn-2 position of the glycerol backbone. PA is then transferred to the inner mitochondrial membrane to continue cardiolipin synthesis. Fourth, magnesium-dependent phosphatidate cytidylyltransferase catalyzes the conversion of PA into CDP-diacylglycerol. Fifth, CDP-diacylglycerol--glycerol-3-phosphate 3-phosphatidyltransferase synthesizes phosphatidylglycerophosphate (PGP). Sixth, phosphatidylglycerophosphatase and protein-tyrosine phosphatase dephosphorylates PGP to form phosphatidylglycerol (PG). Last, cardiolipin synthase catalyzes the synthesis of cardiolipin by transferring a phosphatidyl group from a second CDP-diacylglycerol to PG. It requires a divalent metal cation cofactor.

Reactions among these elements:
1. Dihydroxyacetone phosphate + NADH => Glycerol 3-phosphate + NAD; catalysed by Glycerol-3-phosphate dehydrogenase [NAD(+)], cytoplasmic (GPD1)
2. LysoPA(16:1(9Z)/0:0) + Stearidonoyl-CoA => Coenzyme A + PA(16:1(9Z)/18:4(6Z,9Z,12Z,15Z)); catalysed by 1-Acyl-sn-glycerol-3-phosphate acyltransferase epsilon

Proteins:
Glycerol-3-phosphate dehydrogenase [NAD(+)], cytoplasmic (GPD1, P21695); 1-Acyl-sn-glycerol-3-phosphate acyltransferase epsilon (AGPAT5, Q9NUQ2); Phosphatidate cytidylyltransferase 2 (CDS2, O95674); CDP-diacylglycerol--glycerol-3-phosphate 3-phosphatidyltransferase, mitochondrial (PGS1, Q32NB8); Phosphatidylglycerophosphatase and protein-tyrosine phosphatase 1 (PTPMT1, Q8WUK0); Cardiolipin synthase (CRLS1, Q9UJA2); Glycerol-3-phosphate acyltransferase

Genes in the diagram:
GPAM

Metabolites:
CDP-DG(16:1(9Z)/22:5(4Z,7Z,10Z,13Z,16Z)); Coenzyme A; Cytidine monophosphate; Cytidine triphosphate; Dihydroxyacetone phosphate; Glycerol 3-phosphate; Hydrogen Ion; LysoPA(16:1(9Z)/0:0); NAD; NADH; PA(16:1(9Z)/18:4(6Z,9Z,12Z,15Z)); PG(16:0/16:0); Phosphate; Pyrophosphate; Stearidonoyl-CoA; Water

References:
PMID 16678169, PMID 21173190, PMID 22409430, PMID 16460752, PMID 24549054, PMID 7772607, PMID 14702039, PMID 17974005